De Novo Triacylglycerol Biosynthesis TG(20:3(5Z,8Z,11Z)/22:5(7Z,10Z,13Z,16Z,19Z)/18:4(6Z,9Z,12Z,15Z)) (SMP0172207)

Organism: Rattus norvegicus
Category: Metabolite Pathway / Metabolic
Propagated by homology from SMP0023379

Summary
A triglyceride (TG, triacylglycerol, TAG, or triacylglyceride) is an ester derived from glycerol and three fatty acids. Triglycerides are the main constituents of body fat in humans and other animals, as well as vegetable fat. They are also present in the blood to enable the bidirectional transference of adipose fat and blood glucose from the liver, and are a major component of human skin oils. (Wikipedia) De novo biosynthesis of triglycerides is also known as the phosphatidic acid pathway, and it is mainly associated with the liver and adipose tissue. All membrane-localized enzymes are coloured dark green in the image. First, dihydroxyacetone phosphate (or glycerone phosphate) from glycolysis is used by the cytosolic enzyme glycerol-3-phosphate dehydrogenase [NAD(+)] to synthesize sn-glycerol 3-phosphate. Second, the mitochondrial outer membrane enzyme glycerol-3-phosphate acyltransferase esterifies an acyl-group to the sn-1 position of sn-glycerol 3-phosphate to form 1-acyl-sn-glycerol 3-phosphate (lysophosphatidic acid or LPA). The next three steps are localized to the endoplasmic reticulum membrane. The enzyme 1-acyl-sn-glycerol-3-phosphate acyltransferase converts LPA into phosphatidic acid (1,2-diacyl-sn-glycerol 3-phosphate) by esterifying an acyl-group to the sn-2 position of the glycerol backbone. Next, magnesium-dependent phosphatidate phosphatase catalyzes the conversion of phosphatidic acid into diacylglycerol. Last, the enzyme diacylglycerol O-acyltransferase synthesizes triacylglycerol from diacylglycerol and a fatty acyl-CoA.

Proteins
Glycerol-3-phosphate dehydrogenase [NAD(+)], cytoplasmic (Gpd1, Q5I0F4)

Metabolites
Clupanodonoyl-CoA; Coenzyme A; DG(20:3(5Z,8Z,11Z)/22:5(7Z,10Z,13Z,16Z,19Z)/0:0); Dihydroxyacetone phosphate; Glycerol 3-phosphate; Hydrogen Ion; LysoPA(20:3(5Z,8Z,11Z)/0:0); Meadoyl-CoA; NAD; NADH; PA(20:3(5Z,8Z,11Z)/22:5(7Z,10Z,13Z,16Z,19Z)); Phosphate; Stearidonoyl-CoA; TG(20:3(5Z,8Z,11Z)/22:5(7Z,10Z,13Z,16Z,19Z)/18:4(6Z,9Z,12Z,15Z)); Water

Reactions among these elements
1. Dihydroxyacetone phosphate + NADH => Glycerol 3-phosphate + NAD; catalysed by Glycerol-3-phosphate dehydrogenase [NAD(+)], cytoplasmic
2. Meadoyl-CoA + Glycerol 3-phosphate => Coenzyme A + LysoPA(20:3(5Z,8Z,11Z)/0:0); catalysed by Glycerol-3-phosphate acyltransferase (Gpat2)
3. LysoPA(20:3(5Z,8Z,11Z)/0:0) + Clupanodonoyl-CoA => Coenzyme A + PA(20:3(5Z,8Z,11Z)/22:5(7Z,10Z,13Z,16Z,19Z)); catalysed by 1-Acyl-sn-glycerol-3-phosphate acyltransferase
4. PA(20:3(5Z,8Z,11Z)/22:5(7Z,10Z,13Z,16Z,19Z)) + Water => DG(20:3(5Z,8Z,11Z)/22:5(7Z,10Z,13Z,16Z,19Z)/0:0) + Phosphate; catalysed by Phosphatidate phosphatase
5. DG(20:3(5Z,8Z,11Z)/22:5(7Z,10Z,13Z,16Z,19Z)/0:0) + Stearidonoyl-CoA => TG(20:3(5Z,8Z,11Z)/22:5(7Z,10Z,13Z,16Z,19Z)/18:4(6Z,9Z,12Z,15Z)) + Coenzyme A; catalysed by Diacylglycerol O-acyltransferase

References
PMID 15057822, PMID 22673903